A KEGG organism pathway
Organism: Ensifer sp. PDNC004 (Prokaryotes > Bacteria > Alphaproteobacteria > Ensifer) (part 2 of 3)
The steps and any description are KEGG's general ones. This genome's genes are matched to them by orthology.

## Reaction sequence 17 (genes listed for only part of it)
1) L-Glutamyl-tRNA(Glu) <=> (S)-4-Amino-5-oxopentanoate. Reaction R04109. No gene is listed for this step.
2) (S)-4-Amino-5-oxopentanoate <=> 5-Aminolevulinate. Reaction R02272. No gene is listed for this step.
3) 5-Aminolevulinate <=> Porphobilinogen. Reaction R00036 (hemB), as in step 4 of reaction sequence 12.
4) Porphobilinogen <=> Hydroxymethylbilane. Reaction R00084 (hemC), as in step 5 of reaction sequence 12.
5) Hydroxymethylbilane <=> Uroporphyrinogen III. Reaction R03165 (JVX98_23670), as in step 6 of reaction sequence 12.
6) Uroporphyrinogen III <=> Precorrin 2. 2 S-Adenosyl-L-methionine + Uroporphyrinogen III <=> 2 S-Adenosyl-L-homocysteine + Precorrin 2 (R03194, EC 2.1.1.107). Catalysed by uroporphyrin-III C-methyltransferase / precorrin-2 dehydrogenase / sirohydrochlorin ferrochelatase: cobA (JVX98_03780), cobA (JVX98_14445); uroporphyrin-III C-methyltransferase: cobA (JVX98_11040).
7) Precorrin 2 <=> Sirohydrochlorin. Precorrin 2 + NAD+ <=> Sirohydrochlorin + NADH + H+ (R03947, EC 1.3.1.76). Catalysed by uroporphyrin-III C-methyltransferase / precorrin-2 dehydrogenase / sirohydrochlorin ferrochelatase: cobA.
8) Sirohydrochlorin <=> Siroheme. Siroheme + 2 H+ <=> Fe2+ + Sirohydrochlorin (R02864, EC 4.99.1.4). Catalysed by uroporphyrin-III C-methyltransferase / precorrin-2 dehydrogenase / sirohydrochlorin ferrochelatase: cobA.

## Reaction sequence 18
1) 3-Dehydroshikimate <=> 3,4-Dihydroxybenzoate. 3-Dehydroshikimate <=> 3,4-Dihydroxybenzoate + H2O (R01627, EC 4.2.1.118). Catalysed by 3-dehydroshikimate dehydratase: JVX98_04505; 3-dehydroshikimate dehydratase: JVX98_28585.
2) 3,4-Dihydroxybenzoate => (3,4-Dihydroxybenzoyl)adenylate. ATP + 3,4-Dihydroxybenzoate <=> Diphosphate + (3,4-Dihydroxybenzoyl)adenylate (R12576, EC 6.2.1.62). Catalysed by 3,4-dihydroxybenzoate---[aryl-carrier protein] ligase: JVX98_04515.
3) (3,4-Dihydroxybenzoyl)adenylate => 3,4-Dihydroxybenzoyl-[aryl-carrier protein]. (3,4-Dihydroxybenzoyl)adenylate + Aryl-carrier protein <=> AMP + 3,4-Dihydroxybenzoyl-[aryl-carrier protein] (R12577, EC 6.2.1.62). Catalysed by 3,4-dihydroxybenzoate---[aryl-carrier protein] ligase: JVX98_04515.
4) New starting compound: Spermidine + Citrate => N-Citryl-spermidine. Spermidine + Citrate + ATP <=> N-Citryl-spermidine + AMP + Diphosphate (R12596, EC 6.3.2.-). Catalysed by spermidine-citrate ligase: JVX98_04525.
5) N-Citryl-spermidine => N8,N'8-Citryl-bis(spermidine). N-Citryl-spermidine + Spermidine + ATP <=> N8,N'8-Citryl-bis(spermidine) + AMP + Diphosphate (R12598, EC 6.3.2.-). Catalysed by 3,4-dihydroxybenzoyl-citryl-spermidine/N-citryl-spermidine--spermidine ligase: JVX98_04520.
6) N8,N'8-Citryl-bis(spermidine) => N1-(3,4-Dihydroxybenzoyl)-N8,N'8-citryl-bis(spermidine). N8,N'8-Citryl-bis(spermidine) + 3,4-Dihydroxybenzoyl-[aryl-carrier protein] <=> N1-(3,4-Dihydroxybenzoyl)-N8,N'8-citryl-bis(spermidine) + Aryl-carrier protein (R12600). Catalysed by petrobactin synthase: JVX98_04510.
7) From the product of step 4: N-Citryl-spermidine + 3,4-Dihydroxybenzoyl-[aryl-carrier protein] => N1-(3,4-Dihydroxybenzoyl)-N8-citryl spermidine. N-Citryl-spermidine + 3,4-Dihydroxybenzoyl-[aryl-carrier protein] <=> N1-(3,4-Dihydroxybenzoyl)-N8-citryl spermidine + Aryl-carrier protein (R12597). Catalysed by petrobactin synthase: JVX98_04510.
8) N1-(3,4-Dihydroxybenzoyl)-N8-citryl spermidine => N1-(3,4-Dihydroxybenzoyl)-N8,N'8-citryl-bis(spermidine). N1-(3,4-Dihydroxybenzoyl)-N8-citryl spermidine + Spermidine + ATP <=> N1-(3,4-Dihydroxybenzoyl)-N8,N'8-citryl-bis(spermidine) + AMP + Diphosphate (R12599, EC 6.3.2.-). Catalysed by 3,4-dihydroxybenzoyl-citryl-spermidine/N-citryl-spermidine--spermidine ligase: JVX98_04520.
9) N1-(3,4-Dihydroxybenzoyl)-N8,N'8-citryl-bis(spermidine) => Petrobactin. N1-(3,4-Dihydroxybenzoyl)-N8,N'8-citryl-bis(spermidine) + 3,4-Dihydroxybenzoyl-[aryl-carrier protein] <=> Petrobactin + Aryl-carrier protein (R12601). Catalysed by petrobactin synthase: JVX98_04510.

## Reaction sequence 19 (genes listed for only part of it)
1) Ammonia <=> L-Glutamine. ATP + L-Glutamate + Ammonia <=> ADP + Orthophosphate + L-Glutamine (R00253, EC 6.3.1.2). Catalysed by glutamine synthetase: JVX98_02880, JVX98_08520, glnA (JVX98_13625), JVX98_18805, JVX98_26375, JVX98_29235.
2) L-Glutamine <=> Carbamoyl phosphate. 2 ATP + L-Glutamine + HCO3- + H2O <=> 2 ADP + Orthophosphate + L-Glutamate + Carbamoyl phosphate (R00575, EC 6.3.5.5). Catalysed by carbamoyl-phosphate synthase large subunit: JVX98_07345, carB (JVX98_12540), JVX98_27015; carbamoyl-phosphate synthase small subunit: carA (JVX98_28040).
3) Carbamoyl phosphate <=> L-Citrulline. Carbamoyl phosphate + L-Ornithine <=> Orthophosphate + L-Citrulline (R01398, EC 2.1.3.3). Catalysed by ornithine carbamoyltransferase: argF (JVX98_19810), argF (JVX98_31170).
4) L-Citrulline <=> N-(L-Arginino)succinate. ATP + L-Citrulline + L-Aspartate <=> AMP + Diphosphate + N-(L-Arginino)succinate (R01954, EC 6.3.4.5). Catalysed by argininosuccinate synthase: JVX98_23025.
5) N-(L-Arginino)succinate <=> L-Arginine. N-(L-Arginino)succinate <=> Fumarate + L-Arginine (R01086, EC 4.3.2.1). Catalysed by argininosuccinate lyase: argH (JVX98_25975).
6) L-Arginine <=> CO2 + Ammonia. Reaction R13308. No gene is listed for this step.

## Reaction sequence 20 (genes listed for only part of it)
1) L-Valine <=> 3-Methyl-2-oxobutanoic acid. Reaction R01214 (JVX98_17215, JVX98_27950), as in step 5 of reaction sequence 1.
2) 3-Methyl-2-oxobutanoic acid <=> 2-Dehydropantoate. 5,10-Methylenetetrahydrofolate + 3-Methyl-2-oxobutanoic acid + H2O <=> Tetrahydrofolate + 2-Dehydropantoate (R01226, EC 2.1.2.11). Catalysed by 3-methyl-2-oxobutanoate hydroxymethyltransferase: JVX98_07535, panB (JVX98_08850).
3) 2-Dehydropantoate <=> (R)-Pantoate. Reaction R02472. No gene is listed for this step.
4) New starting compound: L-Aspartate <=> beta-Alanine. L-Aspartate <=> beta-Alanine + CO2 (R00489, EC 4.1.1.11). Catalysed by aspartate 1-decarboxylase: JVX98_13850.
5) (R)-Pantoate + beta-Alanine <=> Pantothenate. ATP + (R)-Pantoate + beta-Alanine <=> AMP + Diphosphate + Pantothenate (R02473, EC 6.3.2.1). Catalysed by pantoate--beta-alanine ligase: JVX98_08845.

## Reaction sequence 21 (genes listed for only part of it)
1) D-Glucose 1-phosphate <=> ADP-glucose. ATP + D-Glucose 1-phosphate <=> Diphosphate + ADP-glucose (R00948, EC 2.7.7.27). Catalysed by glucose-1-phosphate adenylyltransferase: glgC (JVX98_24925).
2) ADP-glucose <=> Amylose. ADP-glucose + Amylose <=> ADP + Amylose (R02421, EC 2.4.1.21). Catalysed by starch synthase: glgA (JVX98_24920).
3) Amylose <=> Starch (R02110, EC 2.4.1.18). Catalysed by 1,4-alpha-glucan branching enzyme: glgB (JVX98_24930).
4) Starch <=> Maltodextrin. Reaction R11261. No gene is listed for this step.
5) Maltodextrin <=> 1-alpha-D-[(1->4)-alpha-D-Glucosyl](n-1)-alpha-D-glucopyranoside. Reaction R01824. No gene is listed for this step.
6) 1-alpha-D-[(1->4)-alpha-D-Glucosyl](n-1)-alpha-D-glucopyranoside <=> alpha,alpha-Trehalose. Reaction R11256. No gene is listed for this step.

## Reaction sequence 22 (genes listed for only part of it)
1) Dimethylallyl diphosphate + Isopentenyl diphosphate <=> Geranyl diphosphate. Dimethylallyl diphosphate + Isopentenyl diphosphate <=> Diphosphate + Geranyl diphosphate (R01658, EC 2.5.1.1). Catalysed by farnesyl diphosphate synthase: JVX98_22905.
2) Geranyl diphosphate + Isopentenyl diphosphate <=> trans,trans-Farnesyl diphosphate. Geranyl diphosphate + Isopentenyl diphosphate <=> Diphosphate + trans,trans-Farnesyl diphosphate (R02003, EC 2.5.1.10). Catalysed by farnesyl diphosphate synthase: JVX98_22905.
3) trans,trans-Farnesyl diphosphate + Isopentenyl diphosphate <=> Geranylgeranyl diphosphate. Reaction R02061. No gene is listed for this step.

## Further reactions
Geranylgeranyl diphosphate <=> Prephytoene diphosphate. 2 Geranylgeranyl diphosphate <=> Diphosphate + Prephytoene diphosphate (R02065, EC 2.5.1.32). Catalysed by 15-cis-phytoene synthase: JVX98_14055.
Prephytoene diphosphate <=> 15-cis-Phytoene. Prephytoene diphosphate <=> Diphosphate + 15-cis-Phytoene (R04218, EC 2.5.1.32). Catalysed by 15-cis-phytoene synthase: JVX98_14055.
Acetyl-CoA <=> Acetoacetyl-CoA. 2 Acetyl-CoA <=> CoA + Acetoacetyl-CoA (R00238, EC 2.3.1.9). Catalysed by acetyl-CoA C-acetyltransferase: JVX98_17870, JVX98_19715, JVX98_22940, JVX98_24410.
trans-Anhydromevalonate 5-phosphate <=> Isopentenyl phosphate. trans-Anhydromevalonate 5-phosphate <=> Isopentenyl phosphate + CO2 (R12895, EC 4.1.1.126). Catalysed by flavin prenyltransferase: JVX98_00335, JVX98_28930.
(5S,6S)-6-Amino-5-hydroxycyclohexa-1,3-diene-1-carboxylate <=> (1R,6S)-6-Amino-5-oxocyclohex-2-ene-1-carboxylate (R09707, EC 5.3.3.17). Catalysed by trans-2,3-dihydro-3-hydroxyanthranilate isomerase: JVX98_10140, JVX98_25360.
2-Phosphoglycolate <=> Glycolate. 2-Phosphoglycolate + H2O <=> Glycolate + Orthophosphate (R01334, EC 3.1.3.18). Catalysed by phosphoglycolate phosphatase: JVX98_11685, JVX98_14925, JVX98_18270, JVX98_25455.
Glycolate + Oxygen <=> Glyoxylate + Hydrogen peroxide (R00475, EC 1.1.3.15). Catalysed by glycolate dehydrogenase FAD-linked subunit: JVX98_18430; glycolate dehydrogenase FAD-binding subunit: glcE (JVX98_18425); glycolate dehydrogenase iron-sulfur subunit: glcF (JVX98_18415).
Hydrogen peroxide <=> Oxygen. 2 Hydrogen peroxide <=> Oxygen + 2 H2O (R00009, EC 1.11.1.6). Catalysed by catalase: JVX98_18485.
Glycine <=> L-Serine. 5,10-Methylenetetrahydrofolate + Glycine + H2O <=> Tetrahydrofolate + L-Serine (R00945, EC 2.1.2.1). Catalysed by glycine hydroxymethyltransferase: JVX98_15890.
Hydroxypyruvate <=> D-Glycerate. D-Glycerate + NAD+ <=> Hydroxypyruvate + NADH + H+ (R01388, EC 1.1.1.26, 1.1.1.81). Catalysed by glyoxylate reductase: JVX98_21905; glyoxylate/hydroxypyruvate reductase: JVX98_21995.
Hydroxypyruvate <=> D-Glycerate. D-Glycerate + NADP+ <=> Hydroxypyruvate + NADPH + H+ (R01392, EC 1.1.1.79, 1.1.1.81). Catalysed by glyoxylate/hydroxypyruvate reductase: JVX98_21995.
Glycine <=> Ammonia. Glycine + Tetrahydrofolate + NAD+ <=> 5,10-Methylenetetrahydrofolate + Ammonia + CO2 + NADH + H+ (R01221, EC 1.4.1.27). Catalysed by glycine cleavage system P protein (glycine dehydrogenase): gcvP (JVX98_12340); dihydrolipoyl dehydrogenase: lpdA (JVX98_14535), JVX98_23790, lpdA (JVX98_24415); glycine cleavage system T protein (aminomethyltransferase): gcvT (JVX98_12350); glycine cleavage system H protein: gcvH (JVX98_12345).
Demethylmenaquinol <=> Menaquinol. Demethylmenaquinol + S-Adenosyl-L-methionine <=> Menaquinol + S-Adenosyl-L-homocysteine (R09736, EC 2.1.1.163). Catalysed by demethylmenaquinone methyltransferase / 2-methoxy-6-polyprenyl-1,4-benzoquinol methylase: ubiE.
D-Fructose 6-phosphate <=> D-Mannose 6-phosphate. D-Mannose 6-phosphate <=> D-Fructose 6-phosphate (R00772, EC 5.3.1.8). Catalysed by mannose-6-phosphate isomerase: JVX98_24155.
D-Mannose 6-phosphate <=> D-Mannose 1-phosphate (R01818, EC 5.4.2.8). Catalysed by phosphomannomutase: JVX98_21365.
D-Mannose 1-phosphate <=> GDP-mannose. GTP + D-Mannose 1-phosphate <=> Diphosphate + GDP-mannose (R00885, EC 2.7.7.13). Catalysed by mannose-1-phosphate guanylyltransferase: JVX98_23875.
L-Galactose <=> L-Galactono-1,4-lactone. L-Galactose + NAD+ <=> L-Galactono-1,4-lactone + NADH + H+ (R07675, EC 1.1.1.122). Catalysed by D-threo-aldose 1-dehydrogenase: JVX98_09905, JVX98_22435.
Glycine <=> 5-Aminolevulinate. Succinyl-CoA + Glycine <=> 5-Aminolevulinate + CoA + CO2 (R00830, EC 2.3.1.37). Catalysed by 5-aminolevulinate synthase: hemA (JVX98_24095).
Anthranilate <=> Anthraniloyl-CoA. ATP + Anthranilate + CoA <=> AMP + Diphosphate + Anthraniloyl-CoA (R00982, EC 6.2.1.32). Catalysed by 2-aminobenzoate-CoA ligase: JVX98_29880.
Anthraniloyl-CoA <=> 2-Methylquinolin-4-ol. Anthraniloyl-CoA + 2 Malonyl-CoA <=> 2-Methylquinolin-4-ol + 3 CO2 + 3 CoA (R12049, EC 2.3.1.-). Catalysed by acyl carrier protein: acpP (JVX98_10750), JVX98_16250.
Indoleglycerol phosphate <=> Indole. Indoleglycerol phosphate <=> Indole + D-Glyceraldehyde 3-phosphate (R02340, EC 4.2.1.20). Catalysed by tryptophan synthase alpha chain: JVX98_22380; tryptophan synthase beta chain: trpB.
L-Methionine <=> S-Adenosyl-L-methionine. Orthophosphate + Diphosphate + S-Adenosyl-L-methionine <=> ATP + L-Methionine + H2O (R00177, EC 2.5.1.6). Catalysed by S-adenosylmethionine synthetase: JVX98_20305.
L-Tryptophan <=> Tryptamine. L-Tryptophan <=> Tryptamine + CO2 (R00685, EC 4.1.1.105, 4.1.1.28). Catalysed by aromatic-L-amino-acid/L-tryptophan decarboxylase: JVX98_04865.
L-Serine <=> O-Acetyl-L-serine. L-Serine + Acetyl-CoA <=> O-Acetyl-L-serine + CoA (R00586, EC 2.3.1.30). Catalysed by serine O-acetyltransferase: cysE (JVX98_14345), cysE (JVX98_24775).
L-Arogenate <=> L-Phenylalanine. L-Arogenate <=> L-Phenylalanine + H2O + CO2 (R00691, EC 4.2.1.51). Catalysed by prephenate dehydratase: JVX98_21590.
L-Glutamate + L-Cysteine => gamma-L-Glutamyl-L-cysteine. ATP + L-Glutamate + L-Cysteine <=> ADP + Orthophosphate + gamma-L-Glutamyl-L-cysteine (R00894, EC 6.3.2.2). Catalysed by glutamate---cysteine ligase: JVX98_18465.
trans,trans-Farnesyl diphosphate <=> di-trans,poly-cis-Undecaprenyl diphosphate. trans,trans-Farnesyl diphosphate + 8 Isopentenyl diphosphate <=> di-trans,poly-cis-Undecaprenyl diphosphate + 8 Diphosphate (R06447, EC 2.5.1.31). Catalysed by undecaprenyl diphosphate synthase: JVX98_14265.
trans,trans-Farnesyl diphosphate <=> all-trans-Octaprenyl diphosphate. trans,trans-Farnesyl diphosphate + 5 Isopentenyl diphosphate <=> all-trans-Octaprenyl diphosphate + 5 Diphosphate (R09248, EC 2.5.1.90). Catalysed by octaprenyl-diphosphate synthase: JVX98_18100.
Acyl-carrier protein + Malonyl-CoA <=> Malonyl-[acyl-carrier protein]. Malonyl-CoA + Acyl-carrier protein <=> CoA + Malonyl-[acyl-carrier protein] (R01626, EC 2.3.1.39). Catalysed by [acyl-carrier-protein] S-malonyltransferase: fabD (JVX98_16260).
Acetyl-CoA <=> Malonyl-CoA. ATP + Acetyl-CoA + HCO3- <=> ADP + Orthophosphate + Malonyl-CoA (R00742, EC 6.4.1.2). Catalysed by acetyl-CoA carboxylase, biotin carboxylase subunit: accC (JVX98_15270), JVX98_28960; acetyl-CoA carboxylase carboxyl transferase subunit alpha: JVX98_25810; acetyl-CoA carboxylase carboxyl transferase subunit beta: JVX98_22375; acetyl-CoA carboxylase biotin carboxyl carrier protein: JVX98_15265, JVX98_28955.
Acetaldehyde <=> Acetate. Acetaldehyde + NAD+ + H2O <=> Acetate + NADH + H+ (R00710, EC 1.2.1.3). Catalysed by aldehyde dehydrogenase (NAD+): JVX98_01815, JVX98_04555, JVX98_05135, JVX98_06080, JVX98_26430.
Acetate <=> Acetyl-CoA. ATP + Acetate + CoA <=> AMP + Diphosphate + Acetyl-CoA (R00235, EC 6.2.1.1). Catalysed by acetyl-CoA synthetase: acs (JVX98_22610), JVX98_26050.
cis-beta-D-Glucosyl-2-hydroxycinnamate <=> cis-2-Hydroxycinnamate. cis-beta-D-Glucosyl-2-hydroxycinnamate + H2O <=> cis-2-Hydroxycinnamate + D-Glucose (R04998, EC 3.2.1.21). Catalysed by beta-glucosidase: JVX98_24650.
Acetaldehyde <=> Acetate. Acetaldehyde + NADP+ + H2O <=> Acetate + NADPH + H+ (R00711, EC 1.2.1.-). Catalysed by aldehyde dehydrogenase: JVX98_27850.
Malonyl-CoA <=> Dodecanoyl-[acyl-carrier protein]. Malonyl-CoA + Acetyl-CoA <=> Dodecanoyl-[acyl-carrier protein] (R11671). Catalysed by 3-oxoacyl-[acyl-carrier protein] reductase: JVX98_05130, fabG (JVX98_16255), JVX98_18570, JVX98_20605, JVX98_23985, JVX98_28995, JVX98_29000, JVX98_29495; enoyl-[acyl-carrier protein] reductase I: fabI (JVX98_01425), fabI (JVX98_17800), fabI (JVX98_21455); [acyl-carrier-protein] S-malonyltransferase: fabD.
4-Hydroxybenzoyl-CoA <=> 4-Hydroxybenzoate. 4-Hydroxybenzoyl-CoA + H2O <=> 4-Hydroxybenzoate + CoA (R01301, EC 3.1.2.23). Catalysed by 4-hydroxybenzoyl-CoA thioesterase: JVX98_29785.
L-Aspartate <=> Oxaloacetate. L-Aspartate + 2-Oxoglutarate <=> Oxaloacetate + L-Glutamate (R00355, EC 2.6.1.1). Catalysed by aspartate aminotransferase: JVX98_22800, JVX98_28015.
Oxaloacetate <=> Phosphoenolpyruvate. ATP + Oxaloacetate <=> ADP + Phosphoenolpyruvate + CO2 (R00341, EC 4.1.1.49). Catalysed by phosphoenolpyruvate carboxykinase (ATP): JVX98_22305.
Pyruvate <=> Phosphoenolpyruvate. ATP + Pyruvate + H2O <=> AMP + Phosphoenolpyruvate + Orthophosphate (R00199, EC 2.7.9.2). Catalysed by pyruvate, water dikinase: ppsA (JVX98_31125).
Pyruvate <=> Phosphoenolpyruvate. ATP + Pyruvate <=> ADP + Phosphoenolpyruvate (R00200, EC 2.7.1.40). Catalysed by pyruvate kinase: pyk (JVX98_25205).
Pyruvate <=> Acetyl-CoA. Pyruvate + CoA + NAD+ <=> Acetyl-CoA + CO2 + NADH + H+ (R00209, EC 1.2.1.104). Catalysed by pyruvate dehydrogenase E1 component subunit alpha: pdhA (JVX98_14560); pyruvate dehydrogenase E1 component subunit beta: JVX98_14555; dihydrolipoyl dehydrogenase: lpdA, JVX98_23790; pyruvate dehydrogenase E2 component (dihydrolipoyllysine-residue acetyltransferase): JVX98_14550.
4-Coumarate <=> 4-Hydroxystyrene. 4-Coumarate <=> 4-Hydroxystyrene + CO2 (R02952, EC 4.1.1.102). Catalysed by flavin prenyltransferase: JVX98_00335, JVX98_28930.
Sinapyl alcohol <=> Syringyl lignin (R03919, EC 1.11.1.21). Catalysed by catalase-peroxidase: katG (JVX98_03280).
3,4-Dihydroxy-L-phenylalanine <=> Dopamine. 3,4-Dihydroxy-L-phenylalanine <=> Dopamine + CO2 (R02080, EC 4.1.1.28). Catalysed by aromatic-L-amino-acid/L-tryptophan decarboxylase: JVX98_04865.
L-Tyrosine <=> 3-(4-Hydroxyphenyl)pyruvate. L-Tyrosine + 2-Oxoglutarate <=> 3-(4-Hydroxyphenyl)pyruvate + L-Glutamate (R00734, EC 2.6.1.1, 2.6.1.57, 2.6.1.9). Catalysed by aspartate aminotransferase: JVX98_22800, JVX98_28015; histidinol-phosphate aminotransferase: JVX98_16690, JVX98_22900, JVX98_25905; aromatic-amino-acid transaminase: JVX98_20980.
L-Tyrosine <=> Tyramine. L-Tyrosine <=> Tyramine + CO2 (R00736, EC 4.1.1.28). Catalysed by aromatic-L-amino-acid/L-tryptophan decarboxylase: JVX98_04865.
Coniferyl alcohol <=> Guaiacyl lignin (R02596, EC 1.11.1.21). Catalysed by catalase-peroxidase: katG.
4-Coumaryl alcohol <=> p-Hydroxyphenyl lignin (R04007, EC 1.11.1.21). Catalysed by catalase-peroxidase: katG.
Dimethylallyl diphosphate <=> tRNA containing 6-isopentenyladenosine. Dimethylallyl diphosphate + tRNA adenine <=> Diphosphate + tRNA containing 6-isopentenyladenosine (R01122, EC 2.5.1.75). Catalysed by tRNA dimethylallyltransferase: miaA (JVX98_09075).
Dimethylallyl diphosphate <=> 1-Hydroxy-2-methyl-2-butenyl 4-diphosphate. Dimethylallyl diphosphate + 2 Oxidized ferredoxin + H2O <=> 1-Hydroxy-2-methyl-2-butenyl 4-diphosphate + 2 Reduced ferredoxin + 2 H+ (R08210, EC 1.17.7.4). Catalysed by 4-hydroxy-3-methylbut-2-en-1-yl diphosphate reductase: ispH.
Menaquinone <=> Menaquinol. Menaquinone + H+ + NADH <=> Menaquinol + NAD+ (R02964, EC 1.6.5.2). Catalysed by NAD(P)H dehydrogenase (quinone): JVX98_01955; NAD(P)H dehydrogenase (quinone): wrbA (JVX98_13600), wrbA (JVX98_17275); NAD(P)H dehydrogenase (quinone): JVX98_09260.
Isochorismate <=> Salicylate. Isochorismate <=> Salicylate + Pyruvate (R06602, EC 4.2.99.21). Catalysed by isochorismate pyruvate lyase: JVX98_19605.
Phylloquinol <=> Phylloquinone. Phylloquinone + NADH + H+ <=> Phylloquinol + NAD+ (R03816, EC 1.6.5.2). Catalysed by NAD(P)H dehydrogenase (quinone): JVX98_01955; NAD(P)H dehydrogenase (quinone): wrbA; NAD(P)H dehydrogenase (quinone): JVX98_09260.
2-Oxoglutarate <=> Succinyl-CoA. 2-Oxoglutarate + CoA + NAD+ <=> Succinyl-CoA + CO2 + NADH + H+ (R08549, EC 1.2.1.105). Catalysed by 2-oxoglutarate dehydrogenase E1 component: JVX98_23755; dihydrolipoyl dehydrogenase: lpdA, JVX98_23790; 2-oxoglutarate dehydrogenase E2 component (dihydrolipoamide succinyltransferase): odhB (JVX98_23760).
L-Glutamate <=> 2-Oxoglutarate. 2 L-Glutamate + NADP+ <=> L-Glutamine + 2-Oxoglutarate + NADPH + H+ (R00114, EC 1.4.1.13). Catalysed by glutamate synthase (NADPH) large chain: gltB (JVX98_25090); glutamate synthase (NADPH) small chain: JVX98_25095.
L-Glutamate <=> L-Glutamyl 5-phosphate. ATP + L-Glutamate <=> ADP + L-Glutamyl 5-phosphate (R00239, EC 2.7.2.11). Catalysed by glutamate 5-kinase: JVX98_23520.
L-Glutamate <=> N-Acetyl-L-glutamate. Acetyl-CoA + L-Glutamate <=> CoA + N-Acetyl-L-glutamate (R00259, EC 2.3.1.1). Catalysed by glutamate N-acetyltransferase / amino-acid N-acetyltransferase: argJ (JVX98_26080).
N-Acetyl-L-glutamate <=> N-Acetyl-L-glutamate 5-phosphate. ATP + N-Acetyl-L-glutamate <=> ADP + N-Acetyl-L-glutamate 5-phosphate (R02649, EC 2.7.2.8). Catalysed by acetylglutamate kinase: argB (JVX98_20170).
Uroporphyrinogen I <=> Coproporphyrinogen I. Uroporphyrinogen I <=> Coproporphyrinogen I + 4 CO2 (R04972, EC 4.1.1.37). Catalysed by uroporphyrinogen decarboxylase: JVX98_22530.
Heme <=> Heme O. Heme + H2O + trans,trans-Farnesyl diphosphate <=> Heme O + Diphosphate (R07411, EC 2.5.1.141). Catalysed by heme o synthase: JVX98_17755.
Heme O <=> Heme A. Heme O + H2O + 2 Acceptor <=> Heme A + 2 Reduced acceptor (R07412, EC 1.17.99.9). Catalysed by heme a synthase: JVX98_15735.
Heme <=> Biliverdin-IX-delta. Heme + 3 Reduced acceptor + 3 Oxygen <=> Biliverdin-IX-delta + CO + Fe2+ + 3 Acceptor + 3 H2O (R11816, EC 1.14.99.58). Catalysed by heme oxygenase (biliverdin-IX-beta and delta-forming): JVX98_27540.
3-Phospho-D-glycerate <=> 3-Phospho-D-glyceroyl phosphate. ATP + 3-Phospho-D-glycerate <=> ADP + 3-Phospho-D-glyceroyl phosphate (R01512, EC 2.7.2.3). Catalysed by phosphoglycerate kinase: JVX98_25370.
3-Phospho-D-glycerate <=> 3-Phosphonooxypyruvate. 3-Phospho-D-glycerate + NAD+ <=> 3-Phosphonooxypyruvate + NADH + H+ (R01513, EC 1.1.1.95). Catalysed by D-3-phosphoglycerate dehydrogenase / 2-oxoglutarate reductase: JVX98_06775, JVX98_08430, JVX98_25575, serA (JVX98_31615).
L-Serine <=> Pyruvate. L-Serine <=> Pyruvate + Ammonia (R00220, EC 4.3.1.17, 4.3.1.19). Catalysed by L-serine dehydratase: JVX98_14825; threonine dehydratase: JVX98_03135, ilvA (JVX98_13560), JVX98_29845, eutB (JVX98_30200); L-serine/L-threonine ammonia-lyase: JVX98_09460.
L-Serine <=> O-Phospho-L-serine. O-Phospho-L-serine + H2O <=> L-Serine + Orthophosphate (R00582, EC 3.1.3.3). Catalysed by phosphoserine phosphatase: serB (JVX98_09070).
O-Phospho-L-serine <=> 3-Phosphonooxypyruvate. O-Phospho-L-serine + 2-Oxoglutarate <=> 3-Phosphonooxypyruvate + L-Glutamate (R04173, EC 2.6.1.52). Catalysed by phosphoserine aminotransferase: JVX98_25570.
L-Cystathionine <=> L-Homocysteine. L-Cystathionine + H2O <=> L-Homocysteine + Ammonia + Pyruvate (R01286, EC 4.4.1.13). Catalysed by cysteine-S-conjugate beta-lyase: JVX98_14365, JVX98_32155.
L-Homocysteine <=> L-Methionine. 5-Methyltetrahydrofolate + L-Homocysteine <=> Tetrahydrofolate + L-Methionine (R00946, EC 2.1.1.13). Catalysed by 5-methyltetrahydrofolate--homocysteine methyltransferase: JVX98_10775, bmt (JVX98_10920), metH (JVX98_24160).
2-(2'-Methylthio)ethylmalic acid <=> 3-(2'-Methylthio)ethylmalic acid (R08620, EC 4.2.1.170). Catalysed by 3-isopropylmalate/(R)-2-methylmalate dehydratase large subunit: leuC.
2-Oxo-5-methylthiopentanoic acid <=> Homomethionine. 2-Oxo-5-methylthiopentanoic acid + L-Amino acid <=> Homomethionine + 2-Oxo acid (R08622, EC 2.6.1.-). Catalysed by branched-chain amino acid aminotransferase: JVX98_17215, JVX98_27950.
L-Homocysteine <=> L-Methionine. 5-Methyltetrahydropteroyltri-L-glutamate + L-Homocysteine <=> Tetrahydropteroyltri-L-glutamate + L-Methionine (R04405, EC 2.1.1.14). Catalysed by 5-methyltetrahydropteroyltriglutamate--homocysteine methyltransferase: metE (JVX98_05925).
D-Glycerate <=> 2-Phospho-D-glycerate. D-Glycerate + ATP <=> 2-Phospho-D-glycerate + ADP (R08572, EC 2.7.1.165). Catalysed by glycerate 2-kinase: JVX98_06155; glycerate 2-kinase: JVX98_01905, JVX98_22785.
2-Phospho-D-glycerate <=> Phosphoenolpyruvate. 2-Phospho-D-glycerate <=> Phosphoenolpyruvate + H2O (R00658, EC 4.2.1.11). Catalysed by enolase 1/2/3: eno (JVX98_14570).
2-Phospho-D-glycerate <=> 3-Phospho-D-glycerate (R01518, EC 5.4.2.11). Catalysed by 2,3-bisphosphoglycerate-dependent phosphoglycerate mutase: JVX98_21945.
Ammonia <=> L-Glutamine. L-Glutamine + H2O <=> L-Glutamate + Ammonia (R00256, EC 3.5.1.2, 6.3.5.5). Catalysed by glutaminase: JVX98_12065; carbamoyl-phosphate synthase large subunit: JVX98_07345, carB, JVX98_27015; carbamoyl-phosphate synthase small subunit: carA; phosphoribosylformylglycinamidine synthase subunit PurQ / glutaminase: purQ (JVX98_12130).
L-Proline <=> (S)-1-Pyrroline-5-carboxylate. L-Proline + NAD+ <=> (S)-1-Pyrroline-5-carboxylate + NADH + H+ (R01248, EC 1.5.1.2). Catalysed by pyrroline-5-carboxylate reductase: JVX98_10805, JVX98_27910.
L-Proline <=> (S)-1-Pyrroline-5-carboxylate. L-Proline + NADP+ <=> (S)-1-Pyrroline-5-carboxylate + NADPH + H+ (R01251, EC 1.5.1.2). Catalysed by pyrroline-5-carboxylate reductase: JVX98_10805, JVX98_27910.
L-Proline <=> (S)-1-Pyrroline-5-carboxylate. L-Proline + Quinone <=> (S)-1-Pyrroline-5-carboxylate + Hydroquinone (R01253, EC 1.5.5.2). Catalysed by RHH-type transcriptional regulator, proline utilization regulon repressor / proline dehydrogenase / delta 1-pyrroline-5-carboxylate dehydrogenase: putA (JVX98_20070).
ATP + Glycerol <=> ADP + sn-Glycerol 3-phosphate (R00847, EC 2.7.1.30). Catalysed by glycerol kinase: glpK (JVX98_27435).
ATP + Glycerone <=> ADP + Glycerone phosphate (R01011, EC 2.7.1.29). Catalysed by glycerone kinase: JVX98_02020.
Links D-Glyceraldehyde and D-Glycerate. D-Glyceraldehyde + NAD+ + H2O <=> D-Glycerate + NADH + H+ (R01752, EC 1.2.1.3). Catalysed by aldehyde dehydrogenase (NAD+): JVX98_01815, JVX98_04555, JVX98_05135, JVX98_06080, JVX98_26430.
CDP-diacylglycerol <=> Phosphatidylserine. CDP-diacylglycerol + L-Serine <=> CMP + Phosphatidylserine (R01800, EC 2.7.8.8). Catalysed by CDP-diacylglycerol---serine O-phosphatidyltransferase: pssA (JVX98_16355).
Phosphatidylserine <=> Phosphatidylethanolamine. Phosphatidylserine <=> Phosphatidylethanolamine + CO2 (R02055, EC 4.1.1.65). Catalysed by phosphatidylserine decarboxylase: JVX98_16360.
Phosphatidate <=> CDP-diacylglycerol. CTP + Phosphatidate <=> Diphosphate + CDP-diacylglycerol (R01799, EC 2.7.7.41). Catalysed by phosphatidate cytidylyltransferase: JVX98_14260, JVX98_14600.
CDP-diacylglycerol <=> Phosphatidylcholine. CDP-diacylglycerol + Choline <=> CMP + Phosphatidylcholine (R05794, EC 2.7.8.24). Catalysed by phosphatidylcholine synthase: pcs (JVX98_13755).
Phosphatidate <=> 1-Acyl-sn-glycerol 3-phosphate. Phosphatidate + CoA <=> 1-Acyl-sn-glycerol 3-phosphate + Acyl-CoA (R02241, EC 2.3.1.51). Catalysed by 1-acyl-sn-glycerol-3-phosphate acyltransferase: JVX98_25925.
1,2-Diacyl-sn-glycerol <=> Phosphatidate. ATP + 1,2-Diacyl-sn-glycerol <=> ADP + Phosphatidate (R02240, EC 2.7.1.107). Catalysed by diacylglycerol kinase (ATP): JVX98_11535.

Name of this pathway: Biosynthesis of secondary metabolites - Ensifer sp. PDNC004
KEGG pathway enp01110
